AGORA2 Enterococcus faecalis AR01 DG: Exchange/demand reaction
Organism: Enterococcus faecalis AR01 DG
180 reactions and 118 genes.

- ATP + Water → ADP + proton + hydrogenphosphate in the cytosol. Demand for ATP, Cytosolic, no gene assigned.
- → DNA replication in the cytosol. DNA replication, encoded by EFFG_RS18000 and EFFG_RS09135 and EFFG_RS17020 and unknown gene and EFFG_RS11240 and unknown gene and EFFG_RS11160 and EFFG_RS17150 and EFFG_RS11600 and EFFG_RS18020 and EFFG_RS07315 and EFFG_RS18015 and EFFG_RS15535 and EFFG_RS15630 and EFFG_RS11760 and EFFG_RS17995 and EFFG_RS07320 and EFFG_RS11605 and EFFG_RS14275 and EFFG_RS11235 and (EFFG_RS10360 or EFFG_RS08080) and EFFG_RS11295 and (EFFG_RS19115 or EFFG_RS19470 or EFFG_RS18030 or EFFG_RS19210).
- → Protein biosynthesis in the cytosol. Protein biosynthesis, encoded by EFFG_RS08235 and EFFG_RS17545 and EFFG_RS18840 and EFFG_RS15330 and EFFG_RS18760 and EFFG_RS18850 and EFFG_RS17100 and EFFG_RS17990 and EFFG_RS18735 and (EFFG_RS06885 or EFFG_RS12180) and EFFG_RS18185 and EFFG_RS18725 and EFFG_RS0105950 and EFFG_RS18815 and EFFG_RS12595 and EFFG_RS18730 and (EFFG_RS17790 or EFFG_RS18425) and (EFFG_RS18785 or EFFG_RS17475) and EFFG_RS18795 and EFFG_RS14130 and EFFG_RS11965 and EFFG_RS16880 and EFFG_RS18805 and EFFG_RS18690 and EFFG_RS15325 and EFFG_RS18810 and EFFG_RS14085 and EFFG_RS18720 and EFFG_RS08935 and EFFG_RS12910 and EFFG_RS18715 and EFFG_RS14055 and EFFG_RS18745 and unknown gene and EFFG_RS07710 and EFFG_RS14260 and EFFG_RS18780 and EFFG_RS08485 and EFFG_RS18740 and EFFG_RS16375 and EFFG_RS18045 and EFFG_RS14090 and EFFG_RS0105965 and EFFG_RS18835 and EFFG_RS09520 and EFFG_RS18025 and EFFG_RS18790 and EFFG_RS18685 and EFFG_RS15320 and EFFG_RS18775 and EFFG_RS09525 and EFFG_RS13785 and EFFG_RS08300 and EFFG_RS07330 and (EFFG_RS16010 or EFFG_RS17480 or EFFG_RS15390) and EFFG_RS18770 and EFFG_RS07335 and EFFG_RS18800 and EFFG_RS17550 and EFFG_RS18755 and EFFG_RS18035 and EFFG_RS17140 and EFFG_RS18195 and EFFG_RS07340 and EFFG_RS16020 and EFFG_RS10820 and EFFG_RS08230 and EFFG_RS16910 and EFFG_RS08495 and (EFFG_RS15180 or EFFG_RS13590) and EFFG_RS18765 and EFFG_RS12905 and EFFG_RS09820 and EFFG_RS19000 and EFFG_RS18750 and EFFG_RS14380 and EFFG_RS09155.
- → RNA transcription in the cytosol. RNA transcription, encoded by EFFG_RS17025 and EFFG_RS17580 and EFFG_RS09925 and EFFG_RS18845 and EFFG_RS11330 and EFFG_RS11165 and EFFG_RS17575 and EFFG_RS17985 and EFFG_RS12600 and EFFG_RS09930 and unknown genes and EFFG_RS10315.
Boundary reactions, cytosol, leaves the system: 2-(Hydroxymethyl)phenol; 4-Hydroxy-benzyl alcohol; 5-deoxyribose; 5-Methylthio-D-ribose; glycolaldehyde; Hydroquinone; Sodium; teichuronic acid (GlcA + GalNac, 45 repeating unit).
Boundary reactions, cytosol, both ways: 4,5-dihydroxy-2,3-pentanedione; Produced biomass; Peptidoglycan polymer (n-1 subunits).
Boundary reactions, extracellular space, both ways: 1,5-Diaminopentane; 2-Oxobutanoate; L-dopa; 4-Aminobenzoate; 4-Amino-5-hydroxymethyl-2-methylpyrimidine; 5-Fluorouracil; 5-Methyltetrahydrofolate; 7-Aminoclonazepam; Acetate; Acetaldehyde; N-acetyl-D-glucosamine; (R)-Acetoin; Adenine; Adenosine; Adenosylcobalamin; L-alanine; L-alanyl-L-aspartate; L-alanyl-L-glutamine; L-alanyl-L-glutamate; L-alanylglycine; L-alanyl-L-histidine; L-alanyl-L-leucine; L-alanyl-L-threonine; Allantoin; 7-Amino Nitrozepam; L-arabinose; Arbutin; L-arginine; Arsenobetaine; L-asparagine; L-aspartate; Biotin; calcium(2+); Cob(I)alamin; Cob(II)alamin; Cadmium; cellobiose; L-cysteinylglycine; Chloramphenicol; Choline; Choline sulfate; Citrate; Chloride; Carbon dioxide; Co2+; L-Carnitine; cytosine; crotonobetaine; Cu2+; L-cysteine; Clonazepam; Gemcitabine; 2,2-Difluorodeoxyuridine; Dopamine; 2-deoxy-D-ribose; Ethanolamine; Ethanol; 5-Fluorocytosine; Fe2+; Fe3+; Ferrichrome; Folate; Formate; D-Fructose; D-Galactose; galactitol; D-Glucosamine; gamma-butyrobetaine; D-glucose; D-gluconate; L-glutamine; L-glutamate; Glycine; Glycyl-L-asparagine; Glycyl-L-aspartate; glycine betaine; Glycerol; Gly-Cys; Glycyl-L-glutamine; Glycyl-L-glutamate; Glycylleucine; Glycyl-L-methionine; Glycylphenylalanine; Glycylproline; Glycyl-L-tyrosine; Guanine; proton; Water; Hydrogen sulfide; Hg2+; L-histidine; Hypoxanthine; L-isoleucine; potassium; Kestose (2 fru, 1 glc inulin-type fructo-oligosaccharide); Kestopentaose (4 fru, 1 glc inulin-type fructo-oligosaccharide); Kestotetraose (3 fru, 1 glc inulin-type fructo-oligosaccharide); L-lactate; Lactulose; Lactose; L-leucine; L-lysine; L-malate; Maltose; Maltohexaose; maltotriose; D-Mannose; D-Methionine; L-methionine; L-methionyl-L-alanine; L-methionine-R-sulfoxide; L-Methionine Sulfoxide; magnesium; Mn2+; D-Mannitol; Menaquinone 7; Menaquinone 8; Sodium; Nicotinate; Nitrosochloramphenicol; Ammonium; NMN; Nitrite; Nitrate; Nitrazepam, Benzalin, Neozepam; O2; Ornithine; Lead; L-phenylalanine; Protoheme; hydrogenphosphate; (R)-Pantothenate; Diphosphate; L-proline; Putrescine; Pyridoxamine; Pyridoxal; Pyridoxine; Pyruvate; Ubiquinone-8; R406; R788 (Fostamatinib); D-ribose; Riboflavin; Salicin; D-glucitol; L-serine; sulfate; Spermidine; Succinate.
Boundary reactions, extracellular space, both ways: Sucrose; 5,6,7,8-Tetrahydrofolate; Thiamin; L-threonine; trimethylamine; Trimethylamine N-oxide; Trehalose; L-tryptophan; Tyramine; L-tyrosine; uracil; Urea; L-valine; Xanthine; Zinc.